De Novo Triacylglycerol Biosynthesis TG(18:2(9Z,12Z)/20:4(5Z,8Z,11Z,14Z)/22:4(7Z,10Z,13Z,16Z)) (SMP0066785, PW067795)

Organism: Mus musculus
Category: Metabolic

Steps:
1. NADH + Dihydroxyacetone phosphate + Hydrogen Ion => NAD + Glycerol 3-phosphate; catalyst: Glycerol-3-phosphate dehydrogenase [NAD(+)], cytoplasmic (Gpd1)
2. Linoleoyl-CoA + Glycerol 3-phosphate => Coenzyme A + LPA(18:2(9Z,12Z)/0:0); catalyst: Glycerol-3-phosphate acyltransferase 1, mitochondrial (Gpam)
3. Transport: LPA(18:2(9Z,12Z)/0:0) [Mitochondrial Outer Membrane] => LPA(18:2(9Z,12Z)/0:0) [Endoplasmic Reticulum Membrane]
4. Arachidonyl-CoA + LPA(18:2(9Z,12Z)/0:0) => Coenzyme A + PA(18:2(9Z,12Z)/20:4(5Z,8Z,11Z,14Z)); catalyst: 1-acyl-sn-glycerol-3-phosphate acyltransferase beta (Agpat2)
5. Water + PA(18:2(9Z,12Z)/20:4(5Z,8Z,11Z,14Z)) => DG(18:2(9Z,12Z)/20:4(5Z,8Z,11Z,14Z)/0:0) + Phosphate; catalyst: Phosphatidate phosphatase LPIN1 (Lpin1)
6. DG(18:2(9Z,12Z)/20:4(5Z,8Z,11Z,14Z)/0:0) + Adrenoyl-CoA => TG(18:2(9Z,12Z)/20:4(5Z,8Z,11Z,14Z)/22:4(7Z,10Z,13Z,16Z)) + Coenzyme A; catalyst: Diacylglycerol O-acyltransferase 1 (Dgat1)

Linked pathways:
Glycolysis via Dihydroxyacetone phosphate

Proteins:
Diacylglycerol O-acyltransferase 1 (Dgat1, Q9Z2A7); Glycerol-3-phosphate acyltransferase 1, mitochondrial (Gpam, Q61586); Phosphatidate phosphatase LPIN1 (Lpin1, Q91ZP3); 1-acyl-sn-glycerol-3-phosphate acyltransferase beta (Agpat2, Q8K3K7); Glycerol-3-phosphate dehydrogenase [NAD(+)], cytoplasmic (Gpd1, P13707)

Metabolites:
Adrenoyl-CoA; Arachidonyl-CoA; Coenzyme A; DG(18:2(9Z,12Z)/20:4(5Z,8Z,11Z,14Z)/0:0); Dihydroxyacetone phosphate; Glycerol 3-phosphate; Hydrogen Ion; LPA(18:2(9Z,12Z)/0:0); Linoleoyl-CoA; NAD; NADH; PA(18:2(9Z,12Z)/20:4(5Z,8Z,11Z,14Z)); Phosphate; TG(18:2(9Z,12Z)/20:4(5Z,8Z,11Z,14Z)/22:4(7Z,10Z,13Z,16Z)); Water

Description:
A triglyceride (TG, triacylglycerol, TAG, or triacylglyceride) is an ester derived from glycerol and three fatty acids. Triglycerides are the main constituents of body fat in humans and other animals, as well as vegetable fat. They are also present in the blood to enable the bidirectional transference of adipose fat and blood glucose from the liver, and are a major component of human skin oils (Wikipedia). De novo biosynthesis of triglycerides is also known as the phosphatidic acid pathway, and it is mainly associated with the liver and adipose tissue. All membrane-localized enzymes are coloured dark green in the image. First, dihydroxyacetone phosphate (or glycerone phosphate) from glycolysis is used by the cytosolic enzyme glycerol-3-phosphate dehydrogenase [NAD(+)] to synthesize sn-glycerol 3-phosphate. Second, the mitochondrial outer membrane enzyme glycerol-3-phosphate acyltransferase esterifies an acyl-group to the sn-1 position of sn-glycerol 3-phosphate to form 1-acyl-sn-glycerol 3-phosphate (lysophosphatidic acid or LPA). The next three steps are localized to the endoplasmic reticulum membrane. The enzyme 1-acyl-sn-glycerol-3-phosphate acyltransferase converts LPA into phosphatidic acid (1,2-diacyl-sn-glycerol 3-phosphate) by esterifying an acyl-group to the sn-2 position of the glycerol backbone. Next, magnesium-dependent phosphatidate phosphatase catalyzes the conversion of phosphatidic acid into diacylglycerol. Last, the enzyme diacylglycerol O-acyltransferase synthesizes triacylglycerol from diacylglycerol and a fatty acyl-CoA.